Cardiolipin Biosynthesis CL(11:0/i-13:0/15:0/i-22:0) (SMP0187185)

Organism: Homo sapiens
Category: Metabolite Pathway / Metabolic

Reactions among these elements:
1. Dihydroxyacetone phosphate + NADH => Glycerol 3-phosphate + NAD; catalyst: Glycerol-3-phosphate dehydrogenase [NAD(+)], cytoplasmic (GPD1)

Proteins:
Glycerol-3-phosphate dehydrogenase [NAD(+)], cytoplasmic (GPD1, P21695); 1-Acyl-sn-glycerol-3-phosphate acyltransferase epsilon (AGPAT5, Q9NUQ2); Phosphatidate cytidylyltransferase 2 (CDS2, O95674); CDP-diacylglycerol--glycerol-3-phosphate 3-phosphatidyltransferase, mitochondrial (PGS1, Q32NB8); Phosphatidylglycerophosphatase and protein-tyrosine phosphatase 1 (PTPMT1, Q8WUK0); Cardiolipin synthase (CRLS1, Q9UJA2); Glycerol-3-phosphate acyltransferase

Genes in the diagram:
GPAM

Metabolites:
Coenzyme A; Cytidine monophosphate; Cytidine triphosphate; Dihydroxyacetone phosphate; Glycerol 3-phosphate; Hydrogen Ion; Isotridecanoyl-CoA; NAD; NADH; PG(16:0/16:0); Phosphate; Pyrophosphate; Undecanoyl-CoA; Water

Summary:
Cardiolipin (CL) is an important component of the inner mitochondrial membrane where it constitutes about 20% of the total lipid composition. It is essential for the optimal function of numerous enzymes that are involved in mitochondrial energy metabolism (Wikipedia). Cardiolipin biosynthesis occurs mainly in the mitochondria, but there also exists an alternative synthesis route for CDP-diacylglycerol that takes place in the endoplasmic reticulum. This second route may supplement this pathway. All membrane-localized enzymes are coloured dark green in the image. First, dihydroxyacetone phosphate (or glycerone phosphate) from glycolysis is used by the cytosolic enzyme glycerol-3-phosphate dehydrogenase [NAD(+)] to synthesize sn-glycerol 3-phosphate. Second, the mitochondrial outer membrane enzyme glycerol-3-phosphate acyltransferase esterifies an acyl-group to the sn-1 position of sn-glycerol 3-phosphate to form 1-acyl-sn-glycerol 3-phosphate (lysophosphatidic acid or LPA). Third, the enzyme 1-acyl-sn-glycerol-3-phosphate acyltransferase converts LPA into phosphatidic acid (PA or 1,2-diacyl-sn-glycerol 3-phosphate) by esterifying an acyl-group to the sn-2 position of the glycerol backbone. PA is then transferred to the inner mitochondrial membrane to continue cardiolipin synthesis. Fourth, magnesium-dependent phosphatidate cytidylyltransferase catalyzes the conversion of PA into CDP-diacylglycerol. Fifth, CDP-diacylglycerol--glycerol-3-phosphate 3-phosphatidyltransferase synthesizes phosphatidylglycerophosphate (PGP). Sixth, phosphatidylglycerophosphatase and protein-tyrosine phosphatase dephosphorylates PGP to form phosphatidylglycerol (PG). Last, cardiolipin synthase catalyzes the synthesis of cardiolipin by transferring a phosphatidyl group from a second CDP-diacylglycerol to PG. It requires a divalent metal cation cofactor.

References:
PMID 16678169, PMID 21173190, PMID 22409430, PMID 18238778, PMID 16460752, PMID 24549054, PMID 7772607, PMID 14702039, PMID 17974005